AGORA 1.03 Clostridium difficile NAP08: genome-scale metabolic model of Clostridium difficile NAP08
AGORA reconstructs the metabolism of human gut microbes semi-automatically (Magnusdottir et al. 2017, PMID 27893703).

The model has 1300 reactions, 1127 metabolites and 860 genes. Metabolites by compartment: cytosol 967, extracellular space 159, mitochondrion 1.

Subsystems (reactions, genes):
- Exchange/demand reaction: 172, 111
- Transport, extracellular: 171, 177
- Glycerophospholipid metabolism: 155, 19
- Fatty acid synthesis: 95, 9
- Nucleotide interconversion: 63, 28
- Cell wall biosynthesis: 46, 29
- Glycolysis/gluconeogenesis: 34, 43
- Valine, leucine, and isoleucine metabolism: 32, 24
- Vitamin B12 metabolism: 30, 19
- Folate metabolism: 27, 14
- Arginine and proline metabolism: 20, 41
- Glycine, serine, alanine, and threonine metabolism: 20, 23
- Methionine and cysteine metabolism: 18, 15
- Peptide metabolism: 18, 7
- Pyruvate metabolism: 17, 24
- NAD metabolism: 17, 11
- Pyrimidine catabolism: 17, 12
- Butanoate metabolism: 16, 20
- Phenylalanine metabolism: 16, 16
- Pyrimidine synthesis: 15, 19
- Pentose phosphate pathway: 15, 22
- Purine catabolism: 14, 14
- Citric acid cycle: 14, 12
- Starch and sucrose metabolism: 14, 18
- Reactions with no subsystem: 13, 17
- Terpenoid backbone biosynthesis: 13, 8
- Glyoxylate and dicarboxylate metabolism: 13, 8
- Lysine metabolism: 12, 17
- Histidine metabolism: 12, 14
- Aminosugar metabolism: 11, 12
- Purine synthesis: 11, 12
- Alanine and aspartate metabolism: 11, 28
- Vitamin B2 metabolism: 11, 8
- CoA synthesis: 10, 9
- Glutamate metabolism: 9, 6
- Tyrosine metabolism: 8, 3
- Vitamin B6 metabolism: 8, 4
- Fatty acid oxidation: 8, 6
- Thiamine metabolism: 8, 14
- Fructose and mannose metabolism: 8, 12
- Pentose and glucuronate interconversions: 6, 11
- Urea cycle: 5, 7
- Heme synthesis: 5, 4
- Galactose metabolism: 5, 9
- Stickland reaction: 5, 0
- Glutathione metabolism: 4, 8
- Tryptophan metabolism: 4, 6
- Nucleotide salvage pathway: 4, 5
- Sulfur metabolism: 4, 5
- Ubiquinone and other terpenoid-quinone biosynthesis: 3, 2
- Biotin metabolism: 3, 4
- Cholesterol metabolism: 3, 2
- Propanoate metabolism: 3, 5
- beta-Alanine metabolism: 2, 1
- Nucleotide sugar metabolism: 2, 2
- tRNA Charging: 2, 1
- Biosynthesis of siderophore group nonribosomal peptides: 2, 2
- Others: 2, 1
- Tropane, piperidine and pyridine alkaloid biosynthesis: 1, 0
- Phosphonate and phosphinate metabolism: 1, 1
- Nitrogen metabolism: 1, 0
- Tetrahydrobiopterin metabolism: 1, 1
- Miscellaneous: 1, 1
- Benzoate degradation: 1, 1
- Naphthalene degradation: 1, 1
- Oxidative phosphorylation: 1, 1
- Plant polysaccharide degradation: 1, 2
- Lipoate metabolism: 1, 3
- Selenoamino acid metabolism: 1, 1
- Lipopolysaccharide biosynthesis: 1, 1
- ROS detoxification: 1, 3
- Unassigned: 1, 0

Biomass reaction biomass525: 0.0078094 acyl carrier protein + 0.092476 Peptidoglycan polymer (n subunits) + 0.50006 L-alanine + 0.0078094 S-Adenosyl-L-methionine + 0.28827 L-argininium(1+) + 0.23468 L-asparagine + 0.23468 L-aspartate(1-) + 40.1701 ATP + 0.0078094 calcium(2+) + 0.0078094 Chloride + 0.0078094 Coenzyme A + 0.0078094 Co2+ + 0.12988 CTP + 0.0078094 Cu2+ + 0.08898 L-cysteine + 0.011747 dATP + 0.011747 dCTP + 0.011747 dGTP + DNA replication + 0.011747 dTTP + 0.0078094 Flavin adenine dinucleotide oxidized + 0.0078094 Fe2+ + 0.0078094 Fe3+ + 0.25601 L-glutamine + 0.25601 L-glutamate(1-) + 0.5958 Glycine + 0.2091 GTP + 34.7965 Water + 0.092623 L-histidine + 0.28255 L-isoleucine + 0.0078094 potassium + 0.43866 L-leucine + 0.33355 L-lysinium(1+) + 0.14934 L-methionine + 0.0078094 magnesium + 0.0078094 Mn2+ + 0.0078094 Nicotinamide adenine dinucleotide + 0.0078094 Nicotinamide adenine dinucleotide phosphate + 0.18056 L-phenylalanine + 0.21543 L-proline + Protein biosynthesis + 0.0078094 Pyridoxal 5-phosphate + 0.0078094 Riboflavin + RNA transcription + 0.2097 L-serine + 0.0078094 sulfate + 0.24665 L-threonine + 0.055157 L-tryptophan + 0.13425 L-tyrosine + 0.092476 Undecaprenyl diphosphate + 0.14027 UTP + 0.4116 L-valine + 0.0078094 Zinc => 0.092476 Peptidoglycan polymer (n-1 subunits) + 40 ADP + 0.0078094 apoprotein + Produced biomass + 40 proton + 39.9922 hydrogenphosphate + 0.6024 Diphosphate